Reactions with no subsystem in an organism or community that the file does not name (part 2 of 2)
Subsystem of bin_41 (msysbio/microbetag), a genome-scale metabolic model of an organism or community that the file does not name. It holds 311 reactions and 297 genes.

159. 8-methyl-3-oxo-nonanoyl-ACP:NADP+ oxidoreductase, EC 1.1.1.0
   8-methyl-3-oxo-nonanoyl-ACP + NADPH + H+ ⇌ 8-methyl-3-hydroxy-nonanoyl-ACP + NADP  (cytosol)
   Genes: bin_41.peg.3237 or bin_41.peg.2804 or bin_41.peg.7611 or bin_41.peg.2960 or bin_41.peg.5283 or bin_41.peg.5430 or bin_41.peg.2984 or bin_41.peg.2129 or bin_41.peg.2977

160. NAD kinase (dTTP), EC 2.7.1.23
   TTP + NAD → dTDP + NADP + H+  (cytosol)
   Genes: bin_41.peg.1823

161. palmitoyl-lipoteichoic acid synthesis (n=24), linked, N-acetylglucosamine substituted, EC 2.7.8.-
   24 UDP-N-acetylglucosamine + Palmitoyllipoteichoic acid (n=24), linked, unsubstituted ⇌ Palmitoyllipoteichoic acid (n=24), linked, N-acetyl-D-glucosamine + 24 UDP  (cytosol)
   Genes: bin_41.peg.2120 or bin_41.peg.1060

162. methionyl aminopeptidase
   gly-pro-L + H2O → L-Proline + Glycine  (cytosol)
   Genes: bin_41.peg.8024 or bin_41.peg.5142 or bin_41.peg.7888 or bin_41.peg.2355 or bin_41.peg.2776 or bin_41.peg.6469 or bin_41.peg.8024

163. proline oxidase, EC 1.5.1.2
   L-Proline + Ubiquinone-8 → H+ + 1-Pyrroline-5-carboxylate + Ubiquinol-8  (cytosol)
   Genes: bin_41.peg.2020

164. (S)-2-methylbutanoyl-CoA:oxygen 2,3-oxidoreductase, EC 1.3.99.2
   2 2-Methylbutyryl-CoA + O2 → 2 Tiglyl-CoA + 2 H2O  (cytosol)
   Genes: bin_41.peg.2793

165. FACOAL150(anteiso), EC 6.2.1.3
   fa4 + ATP + CoA → fa4coa + PPi + AMP  (cytosol)
   Genes: bin_41.peg.5277 or bin_41.peg.4359 or bin_41.peg.5074 or bin_41.peg.7346 or bin_41.peg.6859 or bin_41.peg.3300 or bin_41.peg.1950 or bin_41.peg.5585 or bin_41.peg.3146 or bin_41.peg.4372 or bin_41.peg.6264 or bin_41.peg.6295

166. anteisopentadecanoyl-1-acylglycerol-3-phosphate O-acyltransferase, EC 2.3.1.51
   1-anteisopentadecanoyl-sn-glycerol 3-phosphate + fa4coa → CoA + H+ + 1,2-dianteisopentadecanoyl-sn-glycerol 3-phosphate  (cytosol)
   Genes: bin_41.peg.5534 or bin_41.peg.5669

167. anteisopentadecanoyl-phosphatidate cytidylyltransferase, EC 2.7.7.41
   1,2-dianteisopentadecanoyl-sn-glycerol 3-phosphate + CTP → PPi + H+ + CDP-1,2-dianteisopentadecanoylglycerol  (cytosol)
   Genes: bin_41.peg.3147 or bin_41.peg.835

168. anteisopentadecanoyl-Diacylglycerol kinase, EC 2.7.1.107
   1,2-Dianteisopentadecanoyl-sn-glycerol + ATP ⇌ ADP + 1,2-dianteisopentadecanoyl-sn-glycerol 3-phosphate  (cytosol)
   Genes: bin_41.peg.5350

169. lactate oxidation, EC 1.1.2.3
   L-Lactate + Ubiquinone-8 → Pyruvate + Ubiquinol-8  (cytosol)
   Genes: bin_41.peg.2735 or bin_41.peg.3095

170. isopentadecanoyl-Diacylglycerol kinase, EC 2.7.1.107
   1,2-Diisopentadecanoyl-sn-glycerol + ATP ⇌ 1,2-diisopentadecanoyl-sn-glycerol 3-phosphate + ADP  (cytosol)
   Genes: bin_41.peg.5350

171. isopentadecanoyl-phosphatidate cytidylyltransferase, EC 2.7.7.41
   CTP + 1,2-diisopentadecanoyl-sn-glycerol 3-phosphate → PPi + H+ + CDP-1,2-diisopentadecanoylglycerol  (cytosol)
   Genes: bin_41.peg.3147 or bin_41.peg.835

172. anteisopentadecanoyl-lipoteichoic acid synthesis (n=24), linked, N-acetylglucosamine substituted, EC 2.7.8.-
   Anteisopentadecanoyllipoteichoic acid (n=24), linked, unsubstituted + 24 UDP-N-acetylglucosamine ⇌ Anteisopentadecanoyllipoteichoic acid (n=24), linked, N-acetyl-D-glucosamine + 24 UDP  (cytosol)
   Genes: bin_41.peg.2120 or bin_41.peg.1060

173. 8-methyl-trans-dec-2-enoyl-ACP:NAD+ oxidoreductase (A-specific), EC 1.3.1.0
   8-methyl-trans-dec-2-enoyl-ACP + NADH + H+ → 8-methyl-decanoyl-ACP + NAD  (cytosol)
   Genes: bin_41.peg.3880

174. stearoyl-1-acylglycerol-3-phosphate O-acyltransferase, EC 2.3.1.51
   strcoa + 1-octadecanoyl-sn-glycerol 3-phosphate + H+ → 1,2-dioctadecanoyl-sn-glycerol 3-phosphate + CoA  (cytosol)
   Genes: bin_41.peg.5534 or bin_41.peg.5669

175. CDP-diacylglycerol synthetase (n-C18:0), EC 2.7.7.41
   CTP + 1,2-dioctadecanoyl-sn-glycerol 3-phosphate → CDP-1,2-dioctadecanoylglycerol + PPi + H+  (cytosol)
   Genes: bin_41.peg.3147 or bin_41.peg.835

176. diacylglycerol kinase (n-C18:1), EC 2.7.1.107
   1,2-Diacyl-sn-glycerol dioctadec-11-enoyl + ATP ⇌ 1,2-dioctadec-11-enoyl-sn-glycerol 3-phosphate + ADP  (cytosol)
   Genes: bin_41.peg.5350

177. CDP-diacylglycerol synthetase (n-C18:1), EC 2.7.7.41
   CTP + 1,2-dioctadec-11-enoyl-sn-glycerol 3-phosphate → PPi + H+ + CDP-1,2-dioctadec-11-enoylglycerol  (cytosol)
   Genes: bin_41.peg.3147 or bin_41.peg.835

178. diacylglycerol kinase (n-C16:0), EC 2.7.1.107
   1,2-Diacyl-sn-glycerol dihexadecanoyl + ATP → 1,2-dihexadecanoyl-sn-glycerol 3-phosphate + ADP  (cytosol)
   Genes: bin_41.peg.5350

179. 14-methyl-trans-pentadec-2-enoyl-ACP:NAD+ oxidoreductase (A-specific), EC 1.3.1.0
   14-methyl-trans-pentadec-2-enoyl-ACP + NADH + H+ → 14-methyl-pentadecanoyl-ACP + NAD  (cytosol)
   Genes: bin_41.peg.3880

180. 4-methyl-3-oxo-pentanoyl-ACP:NADP+ oxidoreductase, EC 1.1.1.0
   4-methyl-3-oxo-pentanoyl-ACP + NADPH + H+ ⇌ 4-methyl-3-hydroxy-pentanoyl-ACP + NADP  (cytosol)
   Genes: bin_41.peg.3237 or bin_41.peg.2804 or bin_41.peg.7611 or bin_41.peg.2960 or bin_41.peg.5283 or bin_41.peg.5430 or bin_41.peg.2984 or bin_41.peg.2129 or bin_41.peg.2977

181. 10-methyl-3-oxo-undecanoyl-ACP:NADP+ oxidoreductase, EC 1.1.1.0
   10-methyl-3-oxo-undecanoyl-ACP + NADPH + H+ ⇌ 10-methyl-3-hydroxy-undecanoyl-ACP + NADP  (cytosol)
   Genes: bin_41.peg.3237 or bin_41.peg.2804 or bin_41.peg.7611 or bin_41.peg.2960 or bin_41.peg.5283 or bin_41.peg.5430 or bin_41.peg.2984 or bin_41.peg.2129 or bin_41.peg.2977

182. 5-methyl-3-oxo-hexanoyl-ACP:NADP+ oxidoreductase, EC 1.1.1.0
   5-methyl-3-oxo-hexanoyl-ACP + NADPH + H+ ⇌ 5-methyl-3-hydroxy-hexanoyl-ACP + NADP  (cytosol)
   Genes: bin_41.peg.3237 or bin_41.peg.2804 or bin_41.peg.7611 or bin_41.peg.2960 or bin_41.peg.5283 or bin_41.peg.5430 or bin_41.peg.2984 or bin_41.peg.2129 or bin_41.peg.2977

183. Undecaprenyl-diphospho-N-acetylmuramoyl-(N-acetylglucosamine)-, EC 6.3.1.2
   Undecaprenyl-diphospho-N-acetylmuramoyl-(N-acetylglucosamine)-L-alanyl-D-glutamyl-L-lysyl-D-alanyl-D-alanine + ATP + NH3 → Undecaprenyl-diphospho-N-acetylmuramoyl-(N-acetylglucosamine)-L-alanyl-D-glutaminyl-L-lysyl-D-alanyl-D-alanine + ADP + Phosphate + H+  (cytosol)
   Genes: bin_41.peg.4712 or bin_41.peg.7630

184. myo-Inositol-1-phosphate synthase
   Inositol 1-phosphate ⇌ D-glucose-6-phosphate  (cytosol)
   Genes: bin_41.peg.7916

185. 10-methyl-trans-undec-2-enoyl-ACP:NAD+ oxidoreductase (A-specific), EC 1.3.1.0
   10-methyl-trans-undec-2-enoyl-ACP + NADH + H+ → 10-methyl-undecanoyl-ACP + NAD  (cytosol)
   Genes: bin_41.peg.3880

186. 6-methyl-trans-hept-2-enoyl-ACP:NAD+ oxidoreductase (A-specific), EC 1.3.1.0
   6-methyl-trans-hept-2-enoyl-ACP + NADH + H+ → 6-methyl-heptanoyl-ACP + NAD  (cytosol)
   Genes: bin_41.peg.3880

187. guanylate kinase (GMP:dATP)
   H+ + dATP + GMP ⇌ GDP + dADP  (cytosol)
   Genes: bin_41.peg.6914

188. Isomaltose 6-alpha-D-glucanohydrolase, EC 3.2.1.10
   Brachiose + H2O → 2 D-Glucose  (cytosol)
   Genes: bin_41.peg.351

189. RNA transcription
   → RNA transcription  (cytosol)
   Genes: (bin_41.peg.4474 or bin_41.peg.6121 or bin_41.peg.5224 or bin_41.peg.5121 or bin_41.peg.6120 or bin_41.peg.8027) and bin_41.peg.5821 and (bin_41.peg.685 or bin_41.peg.3052 or bin_41.peg.6309) and bin_41.peg.7881 and (bin_41.peg.4474 or bin_41.peg.6121 or bin_41.peg.5224 or bin_41.peg.5121 or bin_41.peg.6120 or bin_41.peg.8027) and bin_41.peg.5969

190. murein D,D-carboxypeptidase (murein5p4p) (periplasm), EC 3.4.16.4
   two linked disacharide pentapeptide and tetrapeptide murein units (uncrosslinked, middle of chain) + H2O ⇌ D-Alanine + two linked disacharide tetrapeptide murein units (uncrosslinked, middle of chain)  (cytosol)
   Genes: bin_41.peg.3901 or bin_41.peg.6317 or bin_41.peg.2102

191. murein D,D-carboxypeptidase (murein5px4p) (periplasm), EC 3.4.16.4
   two disacharide linked murein units, pentapeptide crosslinked tetrapeptide (A2pm->D-ala) (middle of chain) + H2O ⇌ D-Alanine + two disacharide linked murein units, tetrapeptide corsslinked tetrapeptide (A2pm->D-ala) (middle of chain)  (cytosol)
   Genes: bin_41.peg.3901 or bin_41.peg.6317 or bin_41.peg.2102

192. D-alanine-poly(phosphoribitol) ligase, EC 6.1.1.13
   45 ATP + 45 D-Alanine + Prenol-45n teichoic acid → 45 PPi + 45 AMP + 90 H+ + Prenol-45n teichoic acid-alanine substituted  (cytosol)

193. stearoyl-lipoteichoic acid synthesis (n=24), unlinked, D-alanine substituted
   24 ATP + 24 D-Alanine + Stearoyllipoteichoic acid (n=24), linked, unsubstituted → 24 PPi + 24 AMP + 48 H+ + Stearoyllipoteichoic acid (n=24), linked, D-alanine substituted  (cytosol)

194. murein D,D-endopeptidase (murein4px4p) (periplasm)
   two disacharide linked murein units, tetrapeptide corsslinked tetrapeptide (A2pm->D-ala) (middle of chain) + H2O ⇌ two linked disacharide tetrapeptide murein units (uncrosslinked, middle of chain)  (cytosol)
   Genes: bin_41.peg.3901 or bin_41.peg.6317 or bin_41.peg.2102

195. 3-hydroxyacyl-[acyl-carrier-protein] dehydratase (n-C18:1), EC 4.2.1.61
   (R)-3-hydroxy-cis-vacc-11-enoyl-[acyl-carrier protein] ⇌ trans-3-cis-11-vacceoyl-[acyl-carrier protein] + H2O  (cytosol)
   Genes: bin_41.peg.4463

196. Ferrocytochrome-c:oxygen oxidoreductase, EC 1.7.2.1, 1.9.3.1
   4 Cytochrome c2+ + O2 + 4 H+ → 4 Cytochrome c3+ + 2 H2O  (cytosol)
   Genes: bin_41.peg.1036 or bin_41.peg.1035 or bin_41.peg.1037

197. 7-methyl-3-oxo-octanoyl-ACP:NADP+ oxidoreductase, EC 1.1.1.0
   7-methyl-3-oxo-octanoyl-ACP + NADPH + H+ ⇌ NADP + 7-methyl-3-hydroxy-octanoyl-ACP  (cytosol)
   Genes: bin_41.peg.3237 or bin_41.peg.2804 or bin_41.peg.7611 or bin_41.peg.2960 or bin_41.peg.5283 or bin_41.peg.5430 or bin_41.peg.2984 or bin_41.peg.2129 or bin_41.peg.2977

198. 7-methyl-3-hydroxy-octanoyl-ACP hydro-lyase, EC 4.2.1.0
   7-methyl-3-hydroxy-octanoyl-ACP ⇌ H2O + 7-methyl-trans-oct-2-enoyl-ACP  (cytosol)
   Genes: bin_41.peg.4463

199. 7-methyl-trans-oct-2-enoyl-ACP:NAD+ oxidoreductase (A-specific), EC 1.3.1.0
   NADH + 7-methyl-trans-oct-2-enoyl-ACP + H+ → NAD + 7-methyl-octanoyl-ACP  (cytosol)
   Genes: bin_41.peg.3880

200. aldehyde dehydrogenase (aminoacetaldehyde, NAD)
   Aminoacetaldehyde + H2O + NAD → NADH + Glycine + 2 H+  (cytosol)
   Genes: bin_41.peg.103 or bin_41.peg.1712 or bin_41.peg.5649 or bin_41.peg.1388 or bin_41.peg.343 or bin_41.peg.4595

201. aminopeptidase, EC 3.4.13.18
   Ala-Leu + H2O → L-Alanine + L-Leucine  (cytosol)
   Genes: bin_41.peg.8024 or bin_41.peg.5142 or bin_41.peg.7888 or bin_41.peg.2355 or bin_41.peg.2776 or bin_41.peg.6469 or bin_41.peg.8024

202. myristoyl-lipoteichoic acid synthesis (n=24), linked, glucose substituted, EC 2.4.1.52
   Myristoyllipoteichoic acid (n=24), linked, unsubstituted + 24 UDP-glucose ⇌ Myristoyllipoteichoic acid (n=24), linked, glucose substituted + 24 UDP  (cytosol)
   Genes: bin_41.peg.560

203. FACOAL170(anteiso), EC 6.2.1.3
   fa12 + ATP + CoA → fa12coa + PPi + AMP  (cytosol)
   Genes: bin_41.peg.5277 or bin_41.peg.4359 or bin_41.peg.5074 or bin_41.peg.7346 or bin_41.peg.6859 or bin_41.peg.3300 or bin_41.peg.1950 or bin_41.peg.5585 or bin_41.peg.3146 or bin_41.peg.4372 or bin_41.peg.6264 or bin_41.peg.6295

204. anteisoheptadecanoyl-1-acylglycerol-3-phosphate O-acyltransferase, EC 2.3.1.51
   1-anteisoheptadecanoyl-sn-glycerol 3-phosphate + fa12coa → CoA + H+ + 1,2-dianteisoheptadecanoyl-sn-glycerol 3-phosphate  (cytosol)
   Genes: bin_41.peg.5534 or bin_41.peg.5669

205. Protein biosynthesis
   → Protein biosynthesis  (cytosol)
   Genes: (bin_41.peg.743 and bin_41.peg.6929 and bin_41.peg.2309 and bin_41.peg.2061 and (bin_41.peg.4825 or bin_41.peg.591) and bin_41.peg.7935 and bin_41.peg.7909 and bin_41.peg.4126 and bin_41.peg.7894 and bin_41.peg.7896 and bin_41.peg.6154 and bin_41.peg.7899 and bin_41.peg.7928 and bin_41.peg.5476 and bin_41.peg.7884 and bin_41.peg.7877 and (bin_41.peg.3564 or bin_41.peg.1627) and bin_41.peg.7905 and bin_41.peg.7927 and bin_41.peg.7908 and bin_41.peg.7913 and (bin_41.peg.430 or bin_41.peg.3032 or bin_41.peg.940 or bin_41.peg.3426 or bin_41.peg.1111) and bin_41.peg.7878 and bin_41.peg.7912 and bin_41.peg.828 and (bin_41.peg.5937 or bin_41.peg.6711) and bin_41.peg.3073 and bin_41.peg.7902 and bin_41.peg.7922 and bin_41.peg.5517 and bin_41.peg.1124 and bin_41.peg.4476 and bin_41.peg.7910 and bin_41.peg.7900 and bin_41.peg.640 and bin_41.peg.7893 and bin_41.peg.7302 and bin_41.peg.7911 and bin_41.peg.2832 and bin_41.peg.7940 and bin_41.peg.3578 and bin_41.peg.7906 and bin_41.peg.972 and bin_41.peg.5347 and bin_41.peg.7903 and bin_41.peg.4237 and bin_41.peg.7936 and bin_41.peg.7897 and bin_41.peg.7898 and bin_41.peg.7885 and bin_41.peg.6207 and bin_41.peg.5147 and bin_41.peg.5846 and bin_41.peg.7895 and bin_41.peg.7880 and bin_41.peg.7882 and bin_41.peg.3055 and bin_41.peg.4125 and bin_41.peg.6208 and bin_41.peg.5146 and bin_41.peg.7883 and bin_41.peg.7907 and bin_41.peg.5503 and bin_41.peg.7904 and bin_41.peg.4127 and bin_41.peg.7901) or bin_41.peg.7934 or bin_41.peg.3339 or bin_41.peg.2124 or bin_41.peg.7937

206. 14-methyl-3-oxo-pentadecanoyl-ACP:NADP+ oxidoreductase, EC 1.1.1.0
   14-methyl-3-oxo-pentadecanoyl-ACP + NADPH + H+ ⇌ 14-methyl-3-hydroxy-pentadecanoyl-ACP + NADP  (cytosol)
   Genes: bin_41.peg.3237 or bin_41.peg.2804 or bin_41.peg.7611 or bin_41.peg.2960 or bin_41.peg.5283 or bin_41.peg.5430 or bin_41.peg.2984 or bin_41.peg.2129 or bin_41.peg.2977

207. polyphosphate kinase, EC 2.7.4.1
   ATP + Phosphate ⇌ ADP + PPi  (cytosol)
   Genes: bin_41.peg.1757

208. dTDP-6-deoxy-L-mannose:NADP+ 4-oxidoreductase, EC 1.1.1.133
   GDP-L-rhamnose + NADP ⇌ GDP-4-oxo-L-rhamnose + NADPH + H+  (cytosol)
   Genes: bin_41.peg.6217

209. 6-methyl-3-oxo-octanoyl-ACP:NADP+ oxidoreductase, EC 1.1.1.0
   6-methyl-3-oxo-octanoyl-ACP + NADPH + H+ ⇌ NADP + 6-methyl-3-hydroxy-octanoyl-ACP  (cytosol)
   Genes: bin_41.peg.3237 or bin_41.peg.2804 or bin_41.peg.7611 or bin_41.peg.2960 or bin_41.peg.5283 or bin_41.peg.5430 or bin_41.peg.2984 or bin_41.peg.2129 or bin_41.peg.2977

210. 6-methyl-3-hydroxy-octanoyl-ACP hydro-lyase, EC 4.2.1.0
   6-methyl-3-hydroxy-octanoyl-ACP ⇌ H2O + 6-methyl-trans-oct-2-enoyl-ACP  (cytosol)
   Genes: bin_41.peg.4463

211. 6-methyl-trans-oct-2-enoyl-ACP:NAD+ oxidoreductase (A-specific), EC 1.3.1.0
   6-methyl-trans-oct-2-enoyl-ACP + NADH + H+ → 6-methyl-octanoyl-ACP + NAD  (cytosol)
   Genes: bin_41.peg.3880

212. N-Acetyl-D-glucosamine(anhydrous)N-Acetylmuramyl-tripeptide amidase
   N-Acetyl-D-glucosamine(anhydrous)N-Acetylmuramyl-tripeptide + H2O ⇌ L-alanine-D-glutamate-meso-2,6-diaminoheptanedioate + N-Acetyl-D-glucosamine(anhydrous)N-Acetylmuramic acid  (cytosol)
   Genes: bin_41.peg.243

213. anhydrous-N-Acetylmuramyl-tripeptide amidase
   1,6-anhydrous-N-Acetylmuramyl-tripeptide + H2O ⇌ L-alanine-D-glutamate-meso-2,6-diaminoheptanedioate + 1,6-anhydrous-N-Acetylmuramate  (cytosol)
   Genes: bin_41.peg.243

214. 1,6-anhydrous-N-Acetylmuramate kinase
   1,6-anhydrous-N-Acetylmuramate + H2O + ATP → MurNAc 6-phosphate + ADP  (cytosol)
   Genes: bin_41.peg.1448

215. anhydrous-N-Acetylmuramyl-tetrapeptide amidase
   1,6-anhydrous-N-Acetylmuramyl-tetrapeptide + H2O ⇌ L-alanine-D-glutamate-meso-2,6-diaminoheptanedioate-D-alanine + 1,6-anhydrous-N-Acetylmuramate  (cytosol)
   Genes: bin_41.peg.243

216. N-Acetyl-D-glucosamine(anhydrous)N-Acetylmuramyl-tetrapeptide amidase
   N-Acetyl-D-glucosamine(anhydrous)N-Acetylmuramyl-tetrapeptide + H2O ⇌ L-alanine-D-glutamate-meso-2,6-diaminoheptanedioate-D-alanine + N-Acetyl-D-glucosamine(anhydrous)N-Acetylmuramic acid  (cytosol)
   Genes: bin_41.peg.243

217. 12-methyl-3-oxo-tetra-decanoyl-ACP:NADP+ oxidoreductase, EC 1.1.1.0
   12-methyl-3-oxo-tetra-decanoyl-ACP + NADPH + H+ ⇌ NADP + 12-methyl-3-hydroxy-tetra-decanoyl-ACP  (cytosol)
   Genes: bin_41.peg.3237 or bin_41.peg.2804 or bin_41.peg.7611 or bin_41.peg.2960 or bin_41.peg.5283 or bin_41.peg.5430 or bin_41.peg.2984 or bin_41.peg.2129 or bin_41.peg.2977

218. 12-methyl-3-hydroxy-tetra-decanoyl-ACP hydro-lyase, EC 4.2.1.0
   12-methyl-3-hydroxy-tetra-decanoyl-ACP ⇌ 12-methyl-trans-tetra-dec-2-enoyl-ACP + H2O  (cytosol)
   Genes: bin_41.peg.4463

219. 12-methyl-trans-tetra-dec-2-enoyl-ACP:NAD+ oxidoreductase (A-specific), EC 1.3.1.0
   NADH + H+ + 12-methyl-trans-tetra-dec-2-enoyl-ACP → 12-methyl-tetra-decanoyl-ACP + NAD  (cytosol)
   Genes: bin_41.peg.3880

220. isohexadecanoyl-Diacylglycerol kinase, EC 2.7.1.107
   1,2-Diisohexadecanoyl-sn-glycerol + ATP → ADP + 1,2-diisohexadecanoyl-sn-glycerol 3-phosphate  (cytosol)
   Genes: bin_41.peg.5350

221. Lysophospholipase L2 (2-acylglycerophosphoglycerol, n-C14:1), EC 3.1.1.5
   2-Acyl-sn-glycero-3-phosphoglycerol tetradec-7-enoyl + H2O → H+ + Glycerophosphoglycerol + tetradecenoate  (cytosol)
   Genes: bin_41.peg.2300 or bin_41.peg.5809

222. diacylglycerol kinase (n-C18:0), EC 2.7.1.107
   1,2-Diacyl-sn-glycerol dioctadecanoyl + ATP → ADP + 1,2-dioctadecanoyl-sn-glycerol 3-phosphate  (cytosol)
   Genes: bin_41.peg.5350

223. 14-methyl-3-oxo-hexa-decanoyl-ACP:NADP+ oxidoreductase, EC 1.1.1.0
   14-methyl-3-oxo-hexa-decanoyl-ACP + NADPH + H+ ⇌ 14-methyl-3-hydroxy-hexa-decanoyl-ACP + NADP  (cytosol)
   Genes: bin_41.peg.3237 or bin_41.peg.2804 or bin_41.peg.7611 or bin_41.peg.2960 or bin_41.peg.5283 or bin_41.peg.5430 or bin_41.peg.2984 or bin_41.peg.2129 or bin_41.peg.2977

224. 1-Deoxy-D-xylulose kinase, EC 2.7.1.-
   1-Deoxy-D-xylulose + ATP → ADP + H+ + 1-deoxy-D-xylulose5-phosphate  (cytosol)
   Genes: bin_41.peg.2787

225. Maltodextrin glucosidase (dextrin)
   Dextrin + 5 H2O → 6 D-Glucose  (cytosol)
   Genes: bin_41.peg.351

226. 3-Phospho-D-glyceroyl phosphate phosphohydrolase, EC 3.6.1.7
   H2O + 1,3-Bisphospho-D-glycerate → Phosphate + H+ + 3-Phosphoglycerate  (cytosol)
   Genes: bin_41.peg.2232 or bin_41.peg.3176

227. 11-methyl-3-oxo-dodecanoyl-ACP:NADP+ oxidoreductase, EC 1.1.1.0
   11-methyl-3-oxo-dodecanoyl-ACP + NADPH + H+ ⇌ 11-methyl-3-hydroxy-dodecanoyl-ACP + NADP  (cytosol)
   Genes: bin_41.peg.3237 or bin_41.peg.2804 or bin_41.peg.7611 or bin_41.peg.2960 or bin_41.peg.5283 or bin_41.peg.5430 or bin_41.peg.2984 or bin_41.peg.2129 or bin_41.peg.2977

228. 15-methyl-3-oxo-hexa-decanoyl-ACP:NADP+ oxidoreductase, EC 1.1.1.0
   15-methyl-3-oxo-hexa-decanoyl-ACP + NADPH + H+ ⇌ 15-methyl-3-hydroxy-hexa-decanoyl-ACP + NADP  (cytosol)
   Genes: bin_41.peg.3237 or bin_41.peg.2804 or bin_41.peg.7611 or bin_41.peg.2960 or bin_41.peg.5283 or bin_41.peg.5430 or bin_41.peg.2984 or bin_41.peg.2129 or bin_41.peg.2977

229. 1-octadec-7-enoyl-sn-glycerol 3-phosphate O-acyltransferase (n-C18:1), EC 2.3.1.51
   Octadecenoyl-ACP + H+ + 1-octadec-11-enoyl-sn-glycerol 3-phosphate → ACP + 1,2-dioctadec-11-enoyl-sn-glycerol 3-phosphate  (cytosol)
   Genes: bin_41.peg.5534 or bin_41.peg.5669 or bin_41.peg.3909

230. 11-methyl-trans-dodec-2-enoyl-ACP:NAD+ oxidoreductase (A-specific), EC 1.3.1.0
   11-methyl-trans-dodec-2-enoyl-ACP + NADH + H+ → 11-methyl-dodecanoyl-ACP + NAD  (cytosol)
   Genes: bin_41.peg.3880

231. isoheptadecanoyl-Diacylglycerol kinase, EC 2.7.1.107
   1,2-Diisoheptadecanoyl-sn-glycerol + ATP ⇌ ADP + 1,2-diisoheptadecanoyl-sn-glycerol 3-phosphate  (cytosol)
   Genes: bin_41.peg.5350

232. isoheptadecanoyl-phosphatidate cytidylyltransferase, EC 2.7.7.41
   CTP + 1,2-diisoheptadecanoyl-sn-glycerol 3-phosphate → PPi + H+ + CDP-1,2-diisoheptadecanoylglycerol  (cytosol)
   Genes: bin_41.peg.3147 or bin_41.peg.835

233. 3-hydroxyacyl-[acyl-carrier-protein] dehydratase (n-C18:0), EC 4.2.1.61
   R-3-Hydroxyoctadecanoyl-acyl-carrierprotein- ⇌ trans-octadec-2-enoyl-[acyl-carrier protein] + H2O  (cytosol)
   Genes: bin_41.peg.4463

234. enoyl-[acyl-carrier-protein] reductase (NADH) (n-C18:0), EC 1.3.1.9
   NADH + H+ + trans-octadec-2-enoyl-[acyl-carrier protein] ⇌ NAD + Octadecanoyl-ACP  (cytosol)
   Genes: bin_41.peg.3880

235. 1-octadecanoyl-sn-glycerol 3-phosphate O-acyltransferase (n-C18:0), EC 2.3.1.51
   Octadecanoyl-ACP + 2 H+ + 1-octadecanoyl-sn-glycerol 3-phosphate → ACP + 1,2-dioctadecanoyl-sn-glycerol 3-phosphate  (cytosol)
   Genes: bin_41.peg.5534 or bin_41.peg.5669

236. 3-Oxooctodecanoyl-ACP:malonyl-[acyl-carrier-protein] C-acyltransferase (decarboxylating), EC 2.3.1.0
   hexadecanoyl-acp + Malonyl-acyl-carrierprotein- → CO2 + ACP + 3-Oxooctodecanoyl-ACP  (cytosol)
   Genes: bin_41.peg.2530 or bin_41.peg.1571 or bin_41.peg.7931 or bin_41.peg.6778

237. 3-Hydroxyoctodecanoyl-ACP:NADP+ oxidoreductase, EC 1.1.1.0
   3-Oxooctodecanoyl-ACP + NADPH + H+ ⇌ 3-Hydroxyoctodecanoyl-ACP + NADP  (cytosol)
   Genes: bin_41.peg.3237 or bin_41.peg.2804 or bin_41.peg.7611 or bin_41.peg.2960 or bin_41.peg.5283 or bin_41.peg.5430 or bin_41.peg.2984 or bin_41.peg.2129 or bin_41.peg.2977 or bin_41.peg.4203

238. trans-Octodec-2-enoyl-ACP hydro-lyase, EC 4.2.1.0
   3-Hydroxyoctodecanoyl-ACP ⇌ trans-Octodec-2-enoyl-ACP + H2O  (cytosol)
   Genes: bin_41.peg.4463

239. isopentadecanoyl-lipoteichoic acid synthesis (n=24), linked, N-acetylglucosamine substituted, EC 2.7.8.-
   Isopentadecanoyllipoteichoic acid (n=24), linked, unsubstituted + 24 UDP-N-acetylglucosamine ⇌ Isopentadecanoyllipoteichoic acid (n=24), linked, N-acetyl-D-glucosamine + 24 UDP  (cytosol)
   Genes: bin_41.peg.2120 or bin_41.peg.1060

240. 9-methyl-3-oxo-decanoyl-ACP:NADP+ oxidoreductase, EC 1.1.1.0
   9-methyl-3-oxo-decanoyl-ACP + NADPH + H+ ⇌ 9-methyl-3-hydroxy-decanoyl-ACP + NADP  (cytosol)
   Genes: bin_41.peg.3237 or bin_41.peg.2804 or bin_41.peg.7611 or bin_41.peg.2960 or bin_41.peg.5283 or bin_41.peg.5430 or bin_41.peg.2984 or bin_41.peg.2129 or bin_41.peg.2977

241. 9-methyl-3-hydroxy-decanoyl-ACP hydro-lyase, EC 4.2.1.0
   9-methyl-3-hydroxy-decanoyl-ACP ⇌ 9-methyl-trans-dec-2-enoyl-ACP + H2O  (cytosol)
   Genes: bin_41.peg.4463

242. 9-methyl-trans-dec-2-enoyl-ACP:NAD+ oxidoreductase (A-specific), EC 1.3.1.0
   NADH + H+ + 9-methyl-trans-dec-2-enoyl-ACP → 9-methyl-decanoyl-ACP + NAD  (cytosol)
   Genes: bin_41.peg.3880

243. Lysophospholipase L2 (2-acylglycerophosphoethanolamine, n-C14:1), EC 3.1.1.5
   2-Acyl-sn-glycero-3-phosphoethanolamine tetradec-7-enoyl + H2O → H+ + Glycerophosphoethanolamine + tetradecenoate  (cytosol)
   Genes: bin_41.peg.2300 or bin_41.peg.5809

244. 10-methyl-trans-dodec-2-enoyl-ACP:NAD+ oxidoreductase (A-specific), EC 1.3.1.0
   10-methyl-trans-dodec-2-enoyl-ACP + NADH + H+ → 10-methyl-dodecanoyl-ACP + NAD  (cytosol)
   Genes: bin_41.peg.3880

245. FACOAL140(ISO), EC 6.2.1.3
   fa1 + ATP + CoA → PPi + AMP + fa1coa  (cytosol)
   Genes: bin_41.peg.5277 or bin_41.peg.4359 or bin_41.peg.5074 or bin_41.peg.7346 or bin_41.peg.6859 or bin_41.peg.3300 or bin_41.peg.1950 or bin_41.peg.5585 or bin_41.peg.3146 or bin_41.peg.4372 or bin_41.peg.6264 or bin_41.peg.6295

246. isotetradecanoyl-1-acylglycerol-3-phosphate O-acyltransferase, EC 2.3.1.51
   fa1coa + 1-isotetradecanoyl-sn-glycerol 3-phosphate → CoA + H+ + 1,2-diisotetradecanoyl-sn-glycerol 3-phosphate  (cytosol)
   Genes: bin_41.peg.5534 or bin_41.peg.5669

247. isotetradecanoyl-phosphatidate cytidylyltransferase, EC 2.7.7.41
   1,2-diisotetradecanoyl-sn-glycerol 3-phosphate + CTP → CDP-1,2-diisotetradecanoylglycerol + PPi + H+  (cytosol)
   Genes: bin_41.peg.3147 or bin_41.peg.835

248. isotetradecanoyl-Diacylglycerol kinase, EC 2.7.1.107
   1,2-Diisotetradecanoyl-sn-glycerol + ATP ⇌ ADP + 1,2-diisotetradecanoyl-sn-glycerol 3-phosphate  (cytosol)
   Genes: bin_41.peg.5350

249. isotetradecanoyl-lipoteichoic acid synthesis (n=24), linked, glucose substituted, EC 2.4.1.52
   Isotetradecanoyllipoteichoic acid (n=24), linked, unsubstituted + 24 UDP-glucose ⇌ Isotetradecanoyllipoteichoic acid (n=24), linked, glucose substituted + 24 UDP  (cytosol)
   Genes: bin_41.peg.560

250. PPTT, EC 2.5.1.-, 2.5.1.33
   Isopentenyldiphosphate + pendp → PPi + H+ + all-trans-Hexaprenyl diphosphate  (cytosol)
   Genes: bin_41.peg.1570

251. trans-hexaprenyltranstransferase, EC 2.5.1.-, 2.5.1.30
   all-trans-Hexaprenyl diphosphate + Isopentenyldiphosphate → all-trans-Heptaprenyl diphosphate + PPi + H+  (cytosol)
   Genes: bin_41.peg.1570

252. rxn12008, EC 2.5.1.-
   Isopentenyldiphosphate + all-trans-Heptaprenyl diphosphate → PPi + H+ + Farnesylfarnesylgeraniol  (cytosol)

253. 4-methyl-trans-pent-2-enoyl-ACP:NAD+ oxidoreductase (A-specific), EC 1.3.1.0
   4-methyl-trans-pent-2-enoyl-ACP + NADH + H+ → 4-methyl-pentanoyl-ACP + NAD  (cytosol)
   Genes: bin_41.peg.3880

254. 12-methyl-trans-tridec-2-enoyl-ACP:NAD+ oxidoreductase (A-specific), EC 1.3.1.0
   12-methyl-trans-tridec-2-enoyl-ACP + NADH + H+ → 12-methyl-tridecanoyl-ACP + NAD  (cytosol)
   Genes: bin_41.peg.3880

255. 4a-hydroxytetrahydrobiopterin hydro-lyase, EC 4.2.1.96
   4a-Hydroxytetrahydrobiopterin ⇌ Dihydrobiopterin + H2O  (cytosol)
   Genes: bin_41.peg.6842

256. FACOAL170(ISO), EC 6.2.1.3
   fa11 + ATP + CoA → PPi + AMP + fa11coa  (cytosol)
   Genes: bin_41.peg.5277 or bin_41.peg.4359 or bin_41.peg.5074 or bin_41.peg.7346 or bin_41.peg.6859 or bin_41.peg.3300 or bin_41.peg.1950 or bin_41.peg.5585 or bin_41.peg.3146 or bin_41.peg.4372 or bin_41.peg.6264 or bin_41.peg.6295

257. isoheptadecanoyl-1-acylglycerol-3-phosphate O-acyltransferase, EC 2.3.1.51
   fa11coa + 1-isoheptadecanoyl-sn-glycerol 3-phosphate → 1,2-diisoheptadecanoyl-sn-glycerol 3-phosphate + CoA + H+  (cytosol)
   Genes: bin_41.peg.5534 or bin_41.peg.5669

258. Lysophospholipase L1 (2-acylglycerophosphoethanolamine, n-C18:0) (periplasm), EC 3.1.1.5
   H2O + H+ + L-2-Lysophosphatidylethanolamine → Glycerophosphoethanolamine + ocdca  (cytosol)
   Genes: bin_41.peg.2300 or bin_41.peg.5809

259. isohexadecanoyl-lipoteichoic acid synthesis (n=24), linked, glucose substituted, EC 2.4.1.52
   Isohexadecanoyllipoteichoic acid (n=24), linked, unsubstituted + 24 UDP-glucose ⇌ Isohexadecanoyllipoteichoic acid (n=24), linked, glucose substituted + 24 UDP  (cytosol)
   Genes: bin_41.peg.560

260. 14-methyl-trans-hexa-dec-2-enoyl-ACP:NAD+ oxidoreductase (A-specific), EC 1.3.1.0
   14-methyl-trans-hexa-dec-2-enoyl-ACP + NADH + H+ → 14-methyl-hexa-decanoyl-ACP + NAD  (cytosol)
   Genes: bin_41.peg.3880

261. FACOAL150(ISO), EC 6.2.1.3
   fa3 + ATP + CoA → PPi + AMP + fa3coa  (cytosol)
   Genes: bin_41.peg.5277 or bin_41.peg.4359 or bin_41.peg.5074 or bin_41.peg.7346 or bin_41.peg.6859 or bin_41.peg.3300 or bin_41.peg.1950 or bin_41.peg.5585 or bin_41.peg.3146 or bin_41.peg.4372 or bin_41.peg.6264 or bin_41.peg.6295

262. isopentadecanoyl-1-acylglycerol-3-phosphate O-acyltransferase, EC 2.3.1.51
   fa3coa + 1-isopentadecanoyl-sn-glycerol 3-phosphate → CoA + H+ + 1,2-diisopentadecanoyl-sn-glycerol 3-phosphate  (cytosol)
   Genes: bin_41.peg.5534 or bin_41.peg.5669

263. 3-Hydroxy-2-methylpropanoate:NAD+ oxidoreductase, EC 1.1.1.31
   3-Hydroxyisobutyrate + NAD ⇌ 3-Oxo-2-methylpropanoate + NADH + H+  (cytosol)
   Genes: bin_41.peg.2584

264. Dihydrolipoamide:NAD+ oxidoreductase, EC 1.8.1.4
   NAD + Dihydrolipoamide ⇌ NADH + H+ + Lipoamide  (cytosol)
   Genes: bin_41.peg.766 or bin_41.peg.2586

265. isohexadecanoyl-lipoteichoic acid synthesis (n=24), linked, N-acetylglucosamine substituted, EC 2.7.8.-
   24 UDP-N-acetylglucosamine + Isohexadecanoyllipoteichoic acid (n=24), linked, unsubstituted ⇌ Isohexadecanoyllipoteichoic acid (n=24), linked, N-acetyl-D-glucosamine + 24 UDP  (cytosol)
   Genes: bin_41.peg.2120 or bin_41.peg.1060

266. Lysophospholipase L2 (2-acylglycerophosphotidate, n-C14:1), EC 3.1.1.5
   2-tetradec-7-enoyl-sn-glycerol 3-phosphate + H2O → 2 H+ + Glycerol-3-phosphate + tetradecenoate  (cytosol)
   Genes: bin_41.peg.2300 or bin_41.peg.5809

267. murein D,D-endopeptidase (murein4px4px4p) (periplasm)
   three disacharide linked murein units (tetrapeptide crosslinked tetrapeptide (A2pm->D-ala) & tetrapeptide corsslinked tetrapeptide (A2pm->D-ala)) (middle of chain) + H2O ⇌ three disacharide linked murein units (tetrapeptide crosslinked tetrapeptide (A2pm->D-ala), one uncrosslinked tetrapaptide) (middle of chain)  (cytosol)
   Genes: bin_41.peg.3901 or bin_41.peg.6317 or bin_41.peg.2102

268. myristoyl-1-acylglycerol-3-phosphate O-acyltransferase, EC 2.3.1.51
   H+ + Myristoyl-CoA + 1-tetradecanoyl-sn-glycerol 3-phosphate → CoA + 1,2-ditetradecanoyl-sn-glycerol 3-phosphate  (cytosol)
   Genes: bin_41.peg.5534 or bin_41.peg.5669

269. diacylglycerol kinase (n-C12:0), EC 2.7.1.107
   1,2-Diacyl-sn-glycerol didodecanoyl + ATP → ADP + 1,2-didodecanoyl-sn-glycerol 3-phosphate  (cytosol)
   Genes: bin_41.peg.5350

270. 4-methyl-trans-hex-2-enoyl-ACP:NAD+ oxidoreductase (A-specific), EC 1.3.1.0
   4-methyl-trans-hex-2-enoyl-ACP + NADH + H+ → 4-methyl-hexanoyl-ACP + NAD  (cytosol)
   Genes: bin_41.peg.3880

271. nucleoside-triphosphatase (XTP), EC 3.6.1.-, 3.6.1.15
   H2O + XTP → XDP + Phosphate + H+  (cytosol)
   Genes: bin_41.peg.4630

272. 6-methyl-3-oxo-heptanoyl-ACP:NADP+ oxidoreductase, EC 1.1.1.0
   6-methyl-3-oxo-heptanoyl-ACP + NADPH + H+ ⇌ 6-methyl-3-hydroxy-heptanoyl-ACP + NADP  (cytosol)
   Genes: bin_41.peg.3237 or bin_41.peg.2804 or bin_41.peg.7611 or bin_41.peg.2960 or bin_41.peg.5283 or bin_41.peg.5430 or bin_41.peg.2984 or bin_41.peg.2129 or bin_41.peg.2977

273. Gp4G hydrolase
   GppppG + H2O ⇌ 2 GDP  (cytosol)
   Genes: bin_41.peg.5364

274. (R,R)-tartrate carboxy-lyase (D-glycerate-forming), EC 4.1.1.73
   Tartrate + H+ → CO2 + Glycerate  (cytosol)
   Genes: bin_41.peg.202

275. 8-methyl-trans-non-2-enoyl-ACP:NAD+ oxidoreductase (A-specific), EC 1.3.1.0
   8-methyl-trans-non-2-enoyl-ACP + NADH + H+ → 8-methyl-nonanoyl-ACP + NAD  (cytosol)
   Genes: bin_41.peg.3880

276. Undecaprenyl-diphospho-N-acetylmuramoyl-(N-acetylglucosamine)-, EC 6.3.1.2
   ATP + NH3 + Undecaprenyl-diphospho-N-acetylmuramoyl--N-acetylglucosamine-L-ala-D-glu-meso-2-6-diaminopimeloyl-D-ala-D-ala → Undecaprenyl-diphospho-N-acetylmuramoyl-(N-acetylglucosamine)-L-alanyl-D-glutaminyl-meso-2,6-diaminopimeloyl-D-alanyl-D-alanine + ADP + Phosphate + H+  (cytosol)
   Genes: bin_41.peg.4712 or bin_41.peg.7630

277. 3-hydroxyacyl-[acyl-carrier-protein] dehydratase (n-C14:1), EC 4.2.1.61
   (R)-3-hydroxy-cis-myristol-7-eoyl-[acyl-carrier protein] ⇌ trans-3-cis-7-myristoleoyl-[acyl-carrier protein] + H2O  (cytosol)
   Genes: bin_41.peg.4463

278. 8-methyl-3-oxo-decanoyl-ACP:NADP+ oxidoreductase, EC 1.1.1.0
   8-methyl-3-oxo-decanoyl-ACP + NADPH + H+ ⇌ 8-methyl-3-hydroxy-decanoyl-ACP + NADP  (cytosol)
   Genes: bin_41.peg.3237 or bin_41.peg.2804 or bin_41.peg.7611 or bin_41.peg.2960 or bin_41.peg.5283 or bin_41.peg.5430 or bin_41.peg.2984 or bin_41.peg.2129 or bin_41.peg.2977

279. Acetamide amidohydrolase, EC 3.5.1.4
   Acetamide + H2O → NH3 + Acetate  (cytosol)
   Genes: bin_41.peg.3507

280. 4-methyl-3-oxo-hexanoyl-ACP:NADP+ oxidoreductase, EC 1.1.1.0
   4-methyl-3-oxo-hexanoyl-ACP + NADPH + H+ ⇌ 4-methyl-3-hydroxy-hexanoyl-ACP + NADP  (cytosol)
   Genes: bin_41.peg.3237 or bin_41.peg.2804 or bin_41.peg.7611 or bin_41.peg.2960 or bin_41.peg.5283 or bin_41.peg.5430 or bin_41.peg.2984 or bin_41.peg.2129 or bin_41.peg.2977

281. myristoyl-lipoteichoic acid synthesis (n=24), linked, N-acetylglucosamine substituted, EC 2.7.8.-
   24 UDP-N-acetylglucosamine + Myristoyllipoteichoic acid (n=24), linked, unsubstituted ⇌ Myristoyllipoteichoic acid (n=24), linked, N-acetyl-D-glucosamine + 24 UDP  (cytosol)
   Genes: bin_41.peg.2120 or bin_41.peg.1060

282. 2-Methylpropanoyl-CoA:oxygen 2,3-oxidoreductase, EC 1.3.99.2
   O2 + 2 Isobutyryl-CoA → 2 H2O + 2 Methacrylyl-CoA  (cytosol)
   Genes: bin_41.peg.2793

283. 10-methyl-3-oxo-dodecanoyl-ACP:NADP+ oxidoreductase, EC 1.1.1.0
   10-methyl-3-oxo-dodecanoyl-ACP + NADPH + H+ ⇌ 10-methyl-3-hydroxy-dodecanoyl-ACP + NADP  (cytosol)
   Genes: bin_41.peg.3237 or bin_41.peg.2804 or bin_41.peg.7611 or bin_41.peg.2960 or bin_41.peg.5283 or bin_41.peg.5430 or bin_41.peg.2984 or bin_41.peg.2129 or bin_41.peg.2977

284. 12-methyl-3-oxo-tridecanoyl-ACP:NADP+ oxidoreductase, EC 1.1.1.0
   12-methyl-3-oxo-tridecanoyl-ACP + NADPH + H+ ⇌ 12-methyl-3-hydroxy-tridecanoyl-ACP + NADP  (cytosol)
   Genes: bin_41.peg.3237 or bin_41.peg.2804 or bin_41.peg.7611 or bin_41.peg.2960 or bin_41.peg.5283 or bin_41.peg.5430 or bin_41.peg.2984 or bin_41.peg.2129 or bin_41.peg.2977

285. isotetradecanoyl-lipoteichoic acid synthesis (n=24), linked, N-acetylglucosamine substituted, EC 2.7.8.-
   24 UDP-N-acetylglucosamine + Isotetradecanoyllipoteichoic acid (n=24), linked, unsubstituted ⇌ Isotetradecanoyllipoteichoic acid (n=24), linked, N-acetyl-D-glucosamine + 24 UDP  (cytosol)
   Genes: bin_41.peg.2120 or bin_41.peg.1060

286. polyphosphate kinase, EC 2.7.4.1
   ATP + PPi + H+ ⇌ ADP + Triphosphate  (cytosol)
   Genes: bin_41.peg.1757

287. adenylate kinase (Inorganic triphosphate)
   AMP + Triphosphate ⇌ ADP + PPi  (cytosol)
   Genes: bin_41.peg.7889 or bin_41.peg.6729 or bin_41.peg.5959

288. rxn42230_c0, EC 2.5.1.17
   Reduced-Flavoproteins + 2 Cbi(II) + 2 ATP ⇌ Oxidized-Flavoproteins + 3 H+ + 2 Triphosphate + 2 Adenosyl cobinamide  (cytosol)
   Genes: bin_41.peg.4298

289. 5-methyl-trans-hex-2-enoyl-ACP:NAD+ oxidoreductase (A-specific), EC 1.3.1.0
   5-methyl-trans-hex-2-enoyl-ACP + NADH + H+ → 5-methyl-hexanoyl-ACP + NAD  (cytosol)
   Genes: bin_41.peg.3880

290. Nucleoside triphosphate pyrophosphorylase (dttp), EC 3.6.1.-
   H2O + TTP → PPi + 2 H+ + dTMP  (cytosol)
   Genes: bin_41.peg.1067

291. diacylglycerol kinase (n-C14:0), EC 2.7.1.107
   1,2-Diacyl-sn-glycerol ditetradecanoyl + ATP → ADP + 1,2-ditetradecanoyl-sn-glycerol 3-phosphate  (cytosol)
   Genes: bin_41.peg.5350

292. (S)-2-Aceto-2-hydroxybutanoate pyruvate-lyase (carboxylating), EC 2.2.1.6
   2-Oxobutyrate + 2-Hydroxyethyl-ThPP ⇌ TPP + 2-Aceto-2-hydroxybutanoate  (cytosol)
   Genes: bin_41.peg.3218 and (bin_41.peg.3219 or bin_41.peg.1833)

293. diacylglycerol kinase (n-C16:1), EC 2.7.1.107
   1,2-Diacyl-sn-glycerol dihexadec-9-enoyl + ATP → ADP + 1,2-dihexadec-9-enoyl-sn-glycerol 3-phosphate  (cytosol)
   Genes: bin_41.peg.5350

294. rxn04132
   H2O + 5-Hydroxyisourate → CO2 + H+ + (R)-Allantoin  (cytosol)

295. rxn04133
   H2O + 5-Hydroxyisourate → Allantoin + CO2 + H+  (cytosol)

296. enterobactin Fe(III) binding (spontaneous)
   Enterobactin + fe3 → Fe-enterochlin  (extracellular space)

297. TECA4S
   30 UDP-N-acetyl-D-galactosamine + H2O + 30 UDP-glucose → 30 UDP + 30 H+ + 30 UMP + tcam  (cytosol)

298. stearoyl-UDP-glucosyltransferase (monoglucosyl)
   UDP-glucose + 1,2-Diacyl-sn-glycerol dioctadecanoyl → Monoglucosyl-1,2 distearoylglycerol + UDP  (cytosol)

299. stearoyl-UDP-glucosyltransferase (diglucosyl)
   UDP-glucose + Monoglucosyl-1,2 distearoylglycerol → UDP + Diglucosyl-1,2 distearoylglycerol  (cytosol)

300. stearoyl-lipoteichoic acid synthesis (n=24), linked, unsubstituted, EC 2.7.8.12
   24 CDPglycerol + Diglucosyl-1,2 distearoylglycerol → 24 CMP + 24 H+ + Stearoyllipoteichoic acid (n=24), linked, unsubstituted  (cytosol)

301. stearoyl-lipoteichoic acid synthesis (n=24), linked, N-acetylglucosamine substituted, EC 2.7.8.-
   Stearoyllipoteichoic acid (n=24), linked, unsubstituted + 24 UDP-N-acetylglucosamine ⇌ Stearoyllipoteichoic acid (n=24), linked, N-acetyl-D-glucosamine + 24 UDP  (cytosol)
   Genes: bin_41.peg.2120 or bin_41.peg.1060

302. stearoyl-lipoteichoic acid synthesis (n=24), linked, glucose substituted, EC 2.4.1.52
   24 UDP-glucose + Stearoyllipoteichoic acid (n=24), linked, unsubstituted ⇌ Stearoyllipoteichoic acid (n=24), linked, glucose substituted + 24 UDP  (cytosol)
   Genes: bin_41.peg.560

303. Adenosine 3',5'-bisphosphate 3'-phosphohydrolase, EC 3.1.3.7
   H2O + Adenosine 3-5-bisphosphate → Phosphate + AMP  (cytosol)

304. CDP-glycerol:poly(glycerophosphate) glycerophosphotransferase, EC 2.7.8.12
   45 CDPglycerol + N-Acetyl-beta-D-mannosaminyl-1,4-N-acetyl-D- glucosaminyldiphosphoundecaprenol → 45 CMP + 45 H+ + Prenol-45n teichoic acid  (cytosol)

305. Poly(glycerol-phosphate) alpha-glucosyltransferase, EC 2.4.1.52
   Prenol-45n teichoic acid + 45 UDP-glucose ⇌ 45 UDP + Prenol-45n teichoic acid-glucose substituted  (cytosol)
   Genes: bin_41.peg.560

306. CYSTATHIONASE-RXN
   H2O + (2R)-2-azaniumyl-4-{[(2R)-2-azaniumyl-2-carboxylatoethyl]sulfanyl}butanoate → L-Cysteine + L-Homoserine  (cytosol)

307. O3-acetyl-L-serine:thiosulfate 2-amino-2-carboxyethyltransferase (reducing, L-cysteine-forming), EC 2.5.1.47, 2.5.1.49
   H2S2O3 + trdrd + O-Acetyl-L-serine → Sulfite + trdox + Acetate + H+ + L-Cysteine  (cytosol)
   Genes: bin_41.peg.450 or bin_41.peg.3234

308. peptide-methionine:thioredoxin-disulfide S-oxidoreductase, EC 1.8.4.12
   Peptide-L-methionine + H2O + trdox ⇌ Peptide-L-methionine (R)-S-oxide + trdrd  (cytosol)
   Genes: bin_41.peg.1045

309. hydrogen peroxide reductase (thioredoxin), EC 1.11.1.-
   H2O2 + trdrd → 2 H2O + trdox  (cytosol)
   Genes: bin_41.peg.5993 or bin_41.peg.4220 or bin_41.peg.1074

310. biotin-carboxyl-carrier-protein:carbon-dioxide ligase (ADP-forming), EC 6.3.4.14
   H2CO3 + Holo-[carboxylase] + ATP → Carboxybiotin-carboxyl-carrier protein + ADP + Phosphate + H+  (cytosol)
   Genes: bin_41.peg.6279 and (bin_41.peg.4201 or bin_41.peg.208)

311. Acetyl-CoA:carbon-dioxide ligase (ADP-forming), EC 6.4.1.2
   Acetyl-CoA + Carboxybiotin-carboxyl-carrier protein → Malonyl-CoA + Holo-[carboxylase]  (cytosol)
   Genes: (bin_41.peg.5803 or bin_41.peg.4512 or bin_41.peg.628 or bin_41.peg.207) and (bin_41.peg.627 or bin_41.peg.4512 or bin_41.peg.207)